rbc (TOP)_flat (matthiaskoenig/sbmlutils): Carnitine shuttle
Organism: an organism or community that the file does not name
5 reactions and 2 genes.

1. C160CPT1 (fba__C160CPT1)
   L-Carnitine + Palmitoyl-CoA (n-C16:0CoA) -> CoA + Pmtcrn c  (cytosol)
   Genes: Cpt1a_AT1

2. C160 reverse (fba__C160CPT2rbc)
   CoA + Pmtcrn c -> L-Carnitine + Palmitoyl-CoA (n-C16:0CoA)  (cytosol)
   Genes: Cpt2_AT1

3. C181CPT1 (fba__C181CPT1)
   L-Carnitine + Octadecenoyl-CoA (n-C18:1CoA) -> CoA + Odecrn c  (cytosol)
   Genes: Cpt1a_AT1

4. Carnitine octadecenoyl transferase (fba__C181CPT2rbc)
   CoA + Odecrn c -> L-Carnitine + Octadecenoyl-CoA (n-C18:1CoA)  (cytosol)
   Genes: Cpt2_AT1

5. LNLCCPT1 (fba__LNLCCPT1)
   L-Carnitine + Lnlccoa c -> CoA + Lnlccrn c  (cytosol)
   Genes: Cpt1a_AT1

Genes: Cpt1a_AT1, Cpt2_AT1